Lactobacillus farciminis strain CNCM-I-3699-S (Tjmoutinho/Lactobacillus): Inositol phosphate metabolism
Organism: Companilactobacillus farciminis
4 reactions and 4 genes.
The model file names no subsystems; reactions are grouped by the subsystem or pathway that their identifiers have in BiGG, VMH, KEGG or MetaCyc, so a group may be only a fragment of its pathway.

1. 1D-myo-Inositol 1-phosphate phosphohydrolase (rxn00881_c), EC 3.1.3.25
   H2O + Inositol 1-phosphate -> Phosphate + L-Inositol  (cytosol)
   Genes: 1612_._27_._peg_._2222

2. ATP:1D-myo-inositol-1,3,4,6-tetrakisphosphate 5-phosphotransferase (rxn02489_c), EC 2.7.1.140
   ATP + Inositol 1,3,4,6-tetrakisphosphate <-> ADP + Inositol 1,3,4,5,6-pentakisphosphate  (cytosol)
   Genes: 1612_._27_._peg_._2139 or 1612_._27_._peg_._923

3. myo-inositol-hexakisphosphate 4-phosphohydrolase (rxn02418_c), EC 3.1.3.26, 3.1.3.62
   H2O + Phytate <-> Phosphate + H+ + Inositol 1,2,3,5,6-pentakisphosphate  (cytosol)
   Genes: 1612_._27_._peg_._2175

4. 1D-myo-Inositol 4-phosphate phosphohydrolase (rxn00882_c), EC 3.1.3.25
   H2O + Inositol 4-phosphate -> Phosphate + L-Inositol  (cytosol)
   Genes: 1612_._27_._peg_._2222